One subsystem of AGORA2 Salmonella enterica subsp enterica serovar Enteritidis str LA5, a genome-scale metabolic model of Salmonella enterica subsp enterica serovar Enteritidis str LA5, version 2.01: 38 reactions and 62 genes.

reaction | equation | compartment | EC | gene rule | PMID
6-phospho-beta-glucosidase | H2O + Salicin 6-phosphate → 2-(Hydroxymethyl)phenol + D-Glucose 6-phosphate | cytosol | 3.2.1.86 | WP_001230141.1 or WP_000078780.1 or WP_001270471.1 or SELA5_RS04320 | -
alpha-D-Glucose 6-phosphate ketol-isomerase | D-Glucose 6-phosphate ⇌ beta-D-glucose 6-phosphate | cytosol | 5.3.1.9 | SELA5_RS12275 or WP_000790036.1 | -
beta-D-Glucose 6-phosphate ketol-isomerase | beta-D-glucose 6-phosphate ⇌ D-Fructose 6-phosphate | cytosol | 5.3.1.9 | SELA5_RS12275 or WP_000790036.1 | -
Phosphofructokinase | ATP + D-Fructose 6-phosphate → ADP + D-Fructose 1,6-bisphosphate + H+ | cytosol | 2.7.1.11 | 1147754.3.2315_22.peg or 1147754.3.609_23.peg | -
Fructose-Bisphosphate Aldolase | D-Fructose 1,6-bisphosphate ⇌ Dihydroxyacetone phosphate + Glyceraldehyde 3-phosphate | cytosol | 4.1.2.13 | 1147754.3.1588_4.peg or 1147754.3.2757_5.peg | -
Triose-Phosphate Isomerase | Dihydroxyacetone phosphate ⇌ Glyceraldehyde 3-phosphate | cytosol | 5.3.1.1 | 1147754.3.2335_45.peg | -
Glyceraldehyde-3-Phosphate Dehydrogenase | Glyceraldehyde 3-phosphate + NAD+ + phosphate ⇌ 3-Phospho-D-glyceroyl phosphate + H+ + NADH | cytosol | 1.2.1.12, 1.2.1.59 | - | -
Acylphosphatase | 3-Phospho-D-glyceroyl phosphate + H2O → 3-Phospho-D-glycerate + H+ + phosphate | cytosol | 3.6.1.7 | SELA5_RS19465 | -
Phosphoglycerate Kinase | 3-Phospho-D-glycerate + ATP ⇌ 3-Phospho-D-glyceroyl phosphate + ADP | cytosol | 2.7.2.3 | 1147754.3.2758_30.peg | -
Diphosphoglyceromutase | 3-Phospho-D-glyceroyl phosphate ⇌ 2,3-bisphosphonato-D-glycerate(5-) + H+ | cytosol | 5.4.2.4 | SELA5_RS08250 or WP_001103643.1 or SELA5_RS08140 | -
D-Glyceraldehyde-3-phosphate:NADP+ oxidoreductase(phosphorylating) | Glyceraldehyde 3-phosphate + NADP+ + phosphate ⇌ 3-Phospho-D-glyceroyl phosphate + H+ + NADPH | cytosol | 1.2.1.13, 1.2.1.59 | 1147754.3.287_12.peg or 1147754.3.4543_12.peg | -
Phosphoglycerate Mutase | D-Glycerate 2-phosphate ⇌ 3-Phospho-D-glycerate | cytosol | 5.4.2.1, 5.4.2.11, 5.4.2.12 | 1147754.3.1387_34.peg or 1147754.3.2108_33.peg or 1147754.3.355_33.peg | -
Fructose-Bisphosphatase | D-Fructose 1,6-bisphosphate + H2O → D-Fructose 6-phosphate + phosphate | cytosol | 3.1.3.11 | 1147754.3.2339_10.peg or 1147754.3.2666_8.peg | -
Glucose-6-Phosphate Isomerase | D-Glucose 6-phosphate ⇌ D-Fructose 6-phosphate | cytosol | 5.3.1.9 | 1147754.3.2468_27.peg | -
Phosphoglucomutase | D-Glucose 1-phosphate ⇌ D-Glucose 6-phosphate | cytosol | 5.4.2.2, 5.4.2.5, 5.4.2.8 | - | -
Salicin 6 phosphate glucohydrolase | H2O + Salicin 6-phosphate → 2-(Hydroxymethyl)phenol + beta-D-glucose 6-phosphate | cytosol | 3.2.1.86 | (WP_001230141.1 or WP_000078780.1 or WP_001270471.1 or SELA5_RS04320) or (WP_001230141.1 or SELA5_RS04320 or WP_000078780.1 or WP_001270471.1) | -
Arbutin 6-phosphate glucohydrolase | Arbutin 6-phosphate + H2O → D-Glucose 6-phosphate + Hydroquinone | cytosol | 3.2.1.86 | SELA5_RS04320 or WP_001270471.1 or WP_000078780.1 or WP_001230141.1 | -
Arbutin 6-phosphate glucohydrolase | Arbutin 6-phosphate + H2O → beta-D-glucose 6-phosphate + Hydroquinone | cytosol | 3.2.1.86 | (WP_001230141.1 or WP_000078780.1 or WP_001270471.1 or SELA5_RS04320) or (WP_001230141.1 or SELA5_RS04320 or WP_001270471.1 or WP_000078780.1) | -
alcohol dehydrogenase (ethanol) | Ethanol + NAD+ ⇌ Acetaldehyde + H+ + NADH | cytosol | 1.1.1.1, 1.1.1.71 | (SELA5_RS22455 or SELA5_RS21360 or SELA5_RS13560 or WP_000645184.1 or WP_000864924.1 or WP_000152558.1) or (SELA5_RS21360 or SELA5_RS13560 or WP_000645184.1 or SELA5_RS22455 or WP_000864924.1 or WP_000152558.1) | -
Aldehyde Dehydrogenase (Acetaldehyde, NAD) | Acetaldehyde + H2O + NAD+ → Acetate + 2 H+ + NADH | cytosol | 1.2.1.3, 1.2.1.5 | WP_001097684.1 or WP_000153505.1 or SELA5_RS14050 or WP_001286397.1 or WP_000183988.1 | -
Acetyl Coenzyme A Synthetase | Acetate + ATP + CoA → Acetyl-CoA + AMP + Diphosphate | cytosol | 6.2.1.1 | SELA5_RS12560 or WP_000083880.1 | -
pyruvate dehydrogenase (dihydrolipoamide) reversible | S-Acetyldihydrolipoamide + CoA ⇌ Acetyl-CoA + dihydrolipoamide | cytosol | 2.3.1.12 | SELA5_RS17495 | -
pyruvate dehydrogenase (dihydrolipoamide dehydrogenase) | dihydrolipoamide + NAD+ → H+ + lipoamide + NADH | cytosol | 1.8.1.4 | SELA5_RS15270 or WP_000972965.1 | -
Thiamin diphosphate carboxylase | Acetaldehyde + Thiamine diphosphate ⇌ Hydroxy ethyl Thiamin diphosphate | cytosol | - | SELA5_RS01300 or SELA5_RS01300 | -
aldehyde dehydrogenase D glyceraldehyde NAD | D-Glyceraldehyde + H2O + NAD+ → D-glycerate + 2 H+ + NADH | cytosol | - | WP_000153505.1 or WP_001097684.1 or WP_000183988.1 or WP_001286397.1 or SELA5_RS14050 | -
6-phospho-beta-glucosidase | 6-Phospho-beta-D-glucosyl-(1,4)-D-glucose + H2O → D-Glucose 6-phosphate + D-glucose | cytosol | 3.2.1.86 | (WP_001230141.1 or WP_000078780.1 or WP_001270471.1 or SELA5_RS04320) or (WP_001230141.1 or SELA5_RS04320 or WP_000078780.1 or WP_001270471.1) | -
aldose 1-epimerase (glucose), reversible | beta D-glucose ⇌ D-glucose | cytosol | 5.1.3.3 | (WP_001675324.1 or SELA5_RS10505) or SELA5_RS10490 | -
Hexokinase (D-Glucose:ATP) | ATP + D-glucose → ADP + D-Glucose 6-phosphate + H+ | cytosol | 2.7.1.1, 2.7.1.2 | SELA5_RS01290 or WP_000170380.1 | -
Enolase | D-Glycerate 2-phosphate ⇌ H2O + Phosphoenolpyruvate | cytosol | 4.2.1.11 | 1147754.3.937_3.peg | -
Pyruvate Kinase | ADP + H+ + Phosphoenolpyruvate → ATP + Pyruvate | cytosol | 2.7.1.40 | 1147754.3.4104_36.peg or 1147754.3.557_36.peg | -
L-Lactate Dehydrogenase | L-lactate + NAD+ ⇌ H+ + NADH + Pyruvate | cytosol | 1.1.1.27 | SELA5_RS07000 or SELA5_RS07000 | -
phosphoenolpyruvate synthase | ATP + H2O + Pyruvate → AMP + 2 H+ + Phosphoenolpyruvate + phosphate | cytosol | 2.7.9.2 | SELA5_RS03000 or WP_000069336.1 | -
fructose-1-phosphate kinase | ATP + D-Fructose 1-phosphate → ADP + D-Fructose 1,6-bisphosphate + H+ | cytosol | 2.7.1.56 | ((WP_000091249.1 or SELA5_RS07625) and unknown gene) or (WP_001049364.1 or SELA5_RS10500) | -
Glucose-1-phosphatase, irreversible | D-Glucose 1-phosphate + H2O → D-glucose + phosphate | cytosol | - | WP_000965695.1 | -
glucose-1-phosphate adenylyltransferase | ATP + D-Glucose 1-phosphate + H+ → ADP alpha-D-glucoside(2-) + Diphosphate | cytosol | 2.7.7.27 | (SELA5_RS17780 or WP_000253995.1) and unknown gene | -
ATPD-glucose 6-phosphotransferase | ATP + beta D-glucose → ADP + beta-D-glucose 6-phosphate + H+ | cytosol | 2.7.1.1 | WP_000170380.1 or SELA5_RS01290 | -
3-Phospho-D-erythronate hydro-lyase | 3-Phospho-D-erythronate ⇌ H2O + Phosphoenol-4-deoxy-3-tetrulosonate | cytosol | - | WP_001255563.1 or SELA5_RS00745 | -
Phosphofructokinase | ATP + D-Tagatose 6-phosphate → ADP + H+ + D-Tagatose 1,6-biphosphate | cytosol | 2.7.1.11 | (unknown gene and (SELA5_RS07625 or WP_000091249.1)) or SELA5_RS11525 or (SELA5_RS10500 or WP_001049364.1) | -

Genes: WP_001230141.1, WP_000078780.1, WP_001270471.1, SELA5_RS04320, SELA5_RS12560, WP_000083880.1, SELA5_RS19465, SELA5_RS22455, SELA5_RS21360, SELA5_RS13560, WP_000645184.1, WP_000864924.1, WP_000152558.1, WP_001097684.1, WP_000153505.1, SELA5_RS14050, WP_001286397.1, WP_000183988.1, SELA5_RS08250, WP_001103643.1, SELA5_RS08140, 1147754.3.937_3.peg, 1147754.3.1588_4.peg, 1147754.3.2757_5.peg, 1147754.3.2339_10.peg, 1147754.3.2666_8.peg, WP_000091249.1, SELA5_RS07625, WP_001049364.1, SELA5_RS10500, WP_000965695.1, SELA5_RS12275, WP_000790036.1, WP_001675324.1, SELA5_RS10505, SELA5_RS10490, 1147754.3.287_12.peg, 1147754.3.4543_12.peg, SELA5_RS17780, WP_000253995.1, SELA5_RS01290, WP_000170380.1, SELA5_RS07000, SELA5_RS17495, SELA5_RS15270, WP_000972965.1, WP_001255563.1, SELA5_RS00745, 1147754.3.2315_22.peg, 1147754.3.609_23.peg, SELA5_RS11525, 1147754.3.2468_27.peg, 1147754.3.2758_30.peg, 1147754.3.1387_34.peg, 1147754.3.2108_33.peg, 1147754.3.355_33.peg, SELA5_RS03000, WP_000069336.1, 1147754.3.4104_36.peg, 1147754.3.557_36.peg, SELA5_RS01300, 1147754.3.2335_45.peg

Subsystem: Glycolysis/gluconeogenesis